iML1515_TRBA (SchubertP/DeleteriousGenes): Reactions with no subsystem (part 36 of 92)
Organism: Escherichia coli str. K-12 substr. MG1655
7191 reactions and 153 genes.

reaction | equation | compartment | EC | gene rule | PMID
production reaction for b0376 (µmol) | 0.001 N-Formylmethionyl-tRNA [cytosol] + 0.771 GTP [cytosol] + 2.698 H2O [cytosol] + 0.038 L-Alanyl-tRNA(Ala) [cytosol] + 0.003 L-Cysteinyl-tRNA(Cys) [cytosol] + 0.018 L-Aspartyl-tRNA(Asp) [cytosol] + 0.011 L-Glutamyl-tRNA(Glu) [cytosol] + 0.012 L-Phenylalanyl-tRNA(Phe) [cytosol] + 0.033 Glycyl-tRNA(Gly) [cytosol] + 0.004 L-Histidyl-tRNA(His) [cytosol] + 0.017 L-Isoleucyl-tRNA(Ile) [cytosol] + 0.017 L-Lysine-tRNA (Lys) [cytosol] + 0.034 L-Leucyl-tRNA(Leu) [cytosol] + 0.015 L-Methionyl-tRNA (Met) [cytosol] + 0.015 L-Asparaginyl-tRNA(Asn) [cytosol] + 0.027 L-Prolyl-tRNA(Pro) [cytosol] + 0.019 L-Glutaminyl-tRNA(Gln) [cytosol] + 0.023 L-Arginyl-tRNA(Arg) [cytosol] + 0.027 L-Seryl-tRNA(Ser) [cytosol] + 0.028 L-Threonyl-tRNA(Thr) [cytosol] + 0.025 L-Valyl-tRNA(Val) [cytosol] + 0.004 L-Tryptophanyl-tRNA(Trp) [cytosol] + 0.015 L-Tyrosyl-tRNA(Tyr) [cytosol] + 1.925 ATP [cytosol] → 0.016 TRNA(Met) [cytosol] + 0.001 L-Methionine [cytosol] + 0.001 Formate [cytosol] + 0.771 GDP [cytosol] + 2.696 Phosphate [cytosol] + 3.082 H+ [cytosol] + 0.038 TRNA(Ala) [cytosol] + 0.003 TRNA(Cys) [cytosol] + 0.018 TRNA(Asp) [cytosol] + 0.011 TRNA (Glu) [cytosol] + 0.012 TRNA(Phe) [cytosol] + 0.033 TRNA(Gly) [cytosol] + 0.004 TRNA(His) [cytosol] + 0.017 TRNA(Ile) [cytosol] + 0.017 TRNA(Lys) [cytosol] + 0.034 TRNA(Leu) [cytosol] + 0.015 TRNA Asn C10H17O10PR2 [cytosol] + 0.027 TRNA(Pro) [cytosol] + 0.019 TRNA(Gln) [cytosol] + 0.023 TRNA(Arg) [cytosol] + 0.027 TRNA(Ser) [cytosol] + 0.028 TRNA(Thr) [cytosol] + 0.025 TRNA(Val) [cytosol] + 0.004 TRNA(Trp) [cytosol] + 0.015 TRNA(Tyr) [cytosol] + 0.385 capacity pm_translation [cytosol] + 1.925 ADP [cytosol] + 0.0385 capacity pm_folding [cytosol] + 0.385 capacity pm_secretion [cytosol] + macromolecule b0376 (P0AD70) [periplasm] | several | - | - | -
production reaction for b0381 (µmol) | 0.001 N-Formylmethionyl-tRNA + 0.729 GTP + 1.095 H2O + 0.039 L-Alanyl-tRNA(Ala) + 0.004 L-Cysteinyl-tRNA(Cys) + 0.025 L-Aspartyl-tRNA(Asp) + 0.021 L-Glutamyl-tRNA(Glu) + 0.012 L-Phenylalanyl-tRNA(Phe) + 0.026 Glycyl-tRNA(Gly) + 0.009 L-Histidyl-tRNA(His) + 0.026 L-Isoleucyl-tRNA(Ile) + 0.018 L-Lysine-tRNA (Lys) + 0.035 L-Leucyl-tRNA(Leu) + 0.006 L-Methionyl-tRNA (Met) + 0.017 L-Asparaginyl-tRNA(Asn) + 0.016 L-Prolyl-tRNA(Pro) + 0.015 L-Glutaminyl-tRNA(Gln) + 0.013 L-Arginyl-tRNA(Arg) + 0.021 L-Seryl-tRNA(Ser) + 0.018 L-Threonyl-tRNA(Thr) + 0.033 L-Valyl-tRNA(Val) + 0.002 L-Tryptophanyl-tRNA(Trp) + 0.008 L-Tyrosyl-tRNA(Tyr) + 0.002 Magnesium + 0.364 ATP → 0.007 TRNA(Met) + 0.001 L-Methionine + 0.001 Formate + 0.729 GDP + 1.093 Phosphate + 1.458 H+ + 0.039 TRNA(Ala) + 0.004 TRNA(Cys) + 0.025 TRNA(Asp) + 0.021 TRNA (Glu) + 0.012 TRNA(Phe) + 0.026 TRNA(Gly) + 0.009 TRNA(His) + 0.026 TRNA(Ile) + 0.018 TRNA(Lys) + 0.035 TRNA(Leu) + 0.017 TRNA Asn C10H17O10PR2 + 0.016 TRNA(Pro) + 0.015 TRNA(Gln) + 0.013 TRNA(Arg) + 0.021 TRNA(Ser) + 0.018 TRNA(Thr) + 0.033 TRNA(Val) + 0.002 TRNA(Trp) + 0.008 TRNA(Tyr) + 0.364 capacity pm_translation + 0.364 ADP + 0.0364 capacity pm_folding + macromolecule b0381 (P0A6J8) | cytosol | - | - | -
production reaction for b0383 (µmol) | 0.001 N-Formylmethionyl-tRNA [cytosol] + 0.943 GTP [cytosol] + 3.3 H2O [cytosol] + 0.067 L-Alanyl-tRNA(Ala) [cytosol] + 0.004 L-Cysteinyl-tRNA(Cys) [cytosol] + 0.028 L-Aspartyl-tRNA(Asp) [cytosol] + 0.024 L-Glutamyl-tRNA(Glu) [cytosol] + 0.009 L-Phenylalanyl-tRNA(Phe) [cytosol] + 0.045 Glycyl-tRNA(Gly) [cytosol] + 0.01 L-Histidyl-tRNA(His) [cytosol] + 0.017 L-Isoleucyl-tRNA(Ile) [cytosol] + 0.03 L-Lysine-tRNA (Lys) [cytosol] + 0.044 L-Leucyl-tRNA(Leu) [cytosol] + 0.009 L-Methionyl-tRNA (Met) [cytosol] + 0.02 L-Asparaginyl-tRNA(Asn) [cytosol] + 0.023 L-Prolyl-tRNA(Pro) [cytosol] + 0.023 L-Glutaminyl-tRNA(Gln) [cytosol] + 0.014 L-Arginyl-tRNA(Arg) [cytosol] + 0.023 L-Seryl-tRNA(Ser) [cytosol] + 0.043 L-Threonyl-tRNA(Thr) [cytosol] + 0.024 L-Valyl-tRNA(Val) [cytosol] + 0.003 L-Tryptophanyl-tRNA(Trp) [cytosol] + 0.011 L-Tyrosyl-tRNA(Tyr) [cytosol] + 0.001 Magnesium [cytosol] + 0.002 Zinc [cytosol] + 2.355 ATP [cytosol] → 0.01 TRNA(Met) [cytosol] + 0.001 L-Methionine [cytosol] + 0.001 Formate [cytosol] + 0.943 GDP [cytosol] + 3.298 Phosphate [cytosol] + 3.77 H+ [cytosol] + 0.067 TRNA(Ala) [cytosol] + 0.004 TRNA(Cys) [cytosol] + 0.028 TRNA(Asp) [cytosol] + 0.024 TRNA (Glu) [cytosol] + 0.009 TRNA(Phe) [cytosol] + 0.045 TRNA(Gly) [cytosol] + 0.01 TRNA(His) [cytosol] + 0.017 TRNA(Ile) [cytosol] + 0.03 TRNA(Lys) [cytosol] + 0.044 TRNA(Leu) [cytosol] + 0.02 TRNA Asn C10H17O10PR2 [cytosol] + 0.023 TRNA(Pro) [cytosol] + 0.023 TRNA(Gln) [cytosol] + 0.014 TRNA(Arg) [cytosol] + 0.023 TRNA(Ser) [cytosol] + 0.043 TRNA(Thr) [cytosol] + 0.024 TRNA(Val) [cytosol] + 0.003 TRNA(Trp) [cytosol] + 0.011 TRNA(Tyr) [cytosol] + 0.471 capacity pm_translation [cytosol] + 2.355 ADP [cytosol] + 0.0471 capacity pm_folding [cytosol] + 0.471 capacity pm_secretion [cytosol] + macromolecule b0383 (P00634) [periplasm] | several | - | - | -
production reaction for b0386 (µmol) | 0.001 N-Formylmethionyl-tRNA + 0.539 GTP + 0.81 H2O + 0.038 L-Alanyl-tRNA(Ala) + 0.004 L-Cysteinyl-tRNA(Cys) + 0.01 L-Aspartyl-tRNA(Asp) + 0.017 L-Glutamyl-tRNA(Glu) + 0.009 L-Phenylalanyl-tRNA(Phe) + 0.024 Glycyl-tRNA(Gly) + 0.004 L-Histidyl-tRNA(His) + 0.021 L-Isoleucyl-tRNA(Ile) + 0.016 L-Lysine-tRNA (Lys) + 0.018 L-Leucyl-tRNA(Leu) + 0.014 L-Methionyl-tRNA (Met) + 0.007 L-Asparaginyl-tRNA(Asn) + 0.014 L-Prolyl-tRNA(Pro) + 0.008 L-Glutaminyl-tRNA(Gln) + 0.007 L-Arginyl-tRNA(Arg) + 0.017 L-Seryl-tRNA(Ser) + 0.012 L-Threonyl-tRNA(Thr) + 0.025 L-Valyl-tRNA(Val) + 0.001 L-Tryptophanyl-tRNA(Trp) + 0.003 L-Tyrosyl-tRNA(Tyr) + 0.269 ATP → 0.015 TRNA(Met) + 0.001 L-Methionine + 0.001 Formate + 0.539 GDP + 0.808 Phosphate + 1.078 H+ + 0.038 TRNA(Ala) + 0.004 TRNA(Cys) + 0.01 TRNA(Asp) + 0.017 TRNA (Glu) + 0.009 TRNA(Phe) + 0.024 TRNA(Gly) + 0.004 TRNA(His) + 0.021 TRNA(Ile) + 0.016 TRNA(Lys) + 0.018 TRNA(Leu) + 0.007 TRNA Asn C10H17O10PR2 + 0.014 TRNA(Pro) + 0.008 TRNA(Gln) + 0.007 TRNA(Arg) + 0.017 TRNA(Ser) + 0.012 TRNA(Thr) + 0.025 TRNA(Val) + 0.001 TRNA(Trp) + 0.003 TRNA(Tyr) + 0.269 capacity pm_translation + 0.269 ADP + 0.0269 capacity pm_folding + macromolecule b0386 (P0A9L8) | cytosol | - | - | -
production reaction for b0388 (µmol) | 0.001 N-Formylmethionyl-tRNA + 0.349 GTP + 0.525 H2O + 0.018 L-Alanyl-tRNA(Ala) + 0.003 L-Cysteinyl-tRNA(Cys) + 0.006 L-Aspartyl-tRNA(Asp) + 0.017 L-Glutamyl-tRNA(Glu) + 0.005 L-Phenylalanyl-tRNA(Phe) + 0.01 Glycyl-tRNA(Gly) + 0.002 L-Histidyl-tRNA(His) + 0.012 L-Isoleucyl-tRNA(Ile) + 0.002 L-Lysine-tRNA (Lys) + 0.017 L-Leucyl-tRNA(Leu) + 0.004 L-Methionyl-tRNA (Met) + 0.008 L-Asparaginyl-tRNA(Asn) + 0.008 L-Prolyl-tRNA(Pro) + 0.009 L-Glutaminyl-tRNA(Gln) + 0.012 L-Arginyl-tRNA(Arg) + 0.008 L-Seryl-tRNA(Ser) + 0.014 L-Threonyl-tRNA(Thr) + 0.015 L-Valyl-tRNA(Val) + 0.002 L-Tryptophanyl-tRNA(Trp) + 0.002 L-Tyrosyl-tRNA(Tyr) + 0.001 Magnesium + 0.174 ATP → 0.005 TRNA(Met) + 0.001 L-Methionine + 0.001 Formate + 0.349 GDP + 0.523 Phosphate + 0.698 H+ + 0.018 TRNA(Ala) + 0.003 TRNA(Cys) + 0.006 TRNA(Asp) + 0.017 TRNA (Glu) + 0.005 TRNA(Phe) + 0.01 TRNA(Gly) + 0.002 TRNA(His) + 0.012 TRNA(Ile) + 0.002 TRNA(Lys) + 0.017 TRNA(Leu) + 0.008 TRNA Asn C10H17O10PR2 + 0.008 TRNA(Pro) + 0.009 TRNA(Gln) + 0.012 TRNA(Arg) + 0.008 TRNA(Ser) + 0.014 TRNA(Thr) + 0.015 TRNA(Val) + 0.002 TRNA(Trp) + 0.002 TRNA(Tyr) + 0.174 capacity pm_translation + 0.174 ADP + 0.0174 capacity pm_folding + macromolecule b0388 (P0A6E1) | cytosol | - | - | -
production reaction for b0394 (µmol) | 0.001 N-Formylmethionyl-tRNA + 0.605 GTP + 0.909 H2O + 0.029 L-Alanyl-tRNA(Ala) + 0.006 L-Cysteinyl-tRNA(Cys) + 0.017 L-Aspartyl-tRNA(Asp) + 0.02 L-Glutamyl-tRNA(Glu) + 0.007 L-Phenylalanyl-tRNA(Phe) + 0.039 Glycyl-tRNA(Gly) + 0.006 L-Histidyl-tRNA(His) + 0.017 L-Isoleucyl-tRNA(Ile) + 0.009 L-Lysine-tRNA (Lys) + 0.025 L-Leucyl-tRNA(Leu) + 0.006 L-Methionyl-tRNA (Met) + 0.01 L-Asparaginyl-tRNA(Asn) + 0.012 L-Prolyl-tRNA(Pro) + 0.012 L-Glutaminyl-tRNA(Gln) + 0.021 L-Arginyl-tRNA(Arg) + 0.013 L-Seryl-tRNA(Ser) + 0.017 L-Threonyl-tRNA(Thr) + 0.023 L-Valyl-tRNA(Val) + 0.005 L-Tryptophanyl-tRNA(Trp) + 0.008 L-Tyrosyl-tRNA(Tyr) + 0.302 ATP → 0.007 TRNA(Met) + 0.001 L-Methionine + 0.001 Formate + 0.605 GDP + 0.907 Phosphate + 1.21 H+ + 0.029 TRNA(Ala) + 0.006 TRNA(Cys) + 0.017 TRNA(Asp) + 0.02 TRNA (Glu) + 0.007 TRNA(Phe) + 0.039 TRNA(Gly) + 0.006 TRNA(His) + 0.017 TRNA(Ile) + 0.009 TRNA(Lys) + 0.025 TRNA(Leu) + 0.01 TRNA Asn C10H17O10PR2 + 0.012 TRNA(Pro) + 0.012 TRNA(Gln) + 0.021 TRNA(Arg) + 0.013 TRNA(Ser) + 0.017 TRNA(Thr) + 0.023 TRNA(Val) + 0.005 TRNA(Trp) + 0.008 TRNA(Tyr) + 0.302 capacity pm_translation + 0.302 ADP + 0.0302 capacity pm_folding + macromolecule b0394 (P23917) | cytosol | - | - | -
production reaction for b0401 (µmol) | 0.001 N-Formylmethionyl-tRNA [cytosol] + 0.879 GTP [cytosol] + 1.32 H2O [cytosol] + 0.057 L-Alanyl-tRNA(Ala) [cytosol] + 0.005 L-Cysteinyl-tRNA(Cys) [cytosol] + 0.01 L-Aspartyl-tRNA(Asp) [cytosol] + 0.006 L-Glutamyl-tRNA(Glu) [cytosol] + 0.026 L-Phenylalanyl-tRNA(Phe) [cytosol] + 0.04 Glycyl-tRNA(Gly) [cytosol] + 0.006 L-Histidyl-tRNA(His) [cytosol] + 0.032 L-Isoleucyl-tRNA(Ile) [cytosol] + 0.005 L-Lysine-tRNA (Lys) [cytosol] + 0.061 L-Leucyl-tRNA(Leu) [cytosol] + 0.01 L-Methionyl-tRNA (Met) [cytosol] + 0.009 L-Asparaginyl-tRNA(Asn) [cytosol] + 0.02 L-Prolyl-tRNA(Pro) [cytosol] + 0.011 L-Glutaminyl-tRNA(Gln) [cytosol] + 0.014 L-Arginyl-tRNA(Arg) [cytosol] + 0.032 L-Seryl-tRNA(Ser) [cytosol] + 0.028 L-Threonyl-tRNA(Thr) [cytosol] + 0.047 L-Valyl-tRNA(Val) [cytosol] + 0.008 L-Tryptophanyl-tRNA(Trp) [cytosol] + 0.012 L-Tyrosyl-tRNA(Tyr) [cytosol] + 0.439 ATP [cytosol] → 0.011 TRNA(Met) [cytosol] + 0.001 L-Methionine [cytosol] + 0.001 Formate [cytosol] + 0.879 GDP [cytosol] + 1.318 Phosphate [cytosol] + 1.758 H+ [cytosol] + 0.057 TRNA(Ala) [cytosol] + 0.005 TRNA(Cys) [cytosol] + 0.01 TRNA(Asp) [cytosol] + 0.006 TRNA (Glu) [cytosol] + 0.026 TRNA(Phe) [cytosol] + 0.04 TRNA(Gly) [cytosol] + 0.006 TRNA(His) [cytosol] + 0.032 TRNA(Ile) [cytosol] + 0.005 TRNA(Lys) [cytosol] + 0.061 TRNA(Leu) [cytosol] + 0.009 TRNA Asn C10H17O10PR2 [cytosol] + 0.02 TRNA(Pro) [cytosol] + 0.011 TRNA(Gln) [cytosol] + 0.014 TRNA(Arg) [cytosol] + 0.032 TRNA(Ser) [cytosol] + 0.028 TRNA(Thr) [cytosol] + 0.047 TRNA(Val) [cytosol] + 0.008 TRNA(Trp) [cytosol] + 0.012 TRNA(Tyr) [cytosol] + 0.439 capacity pm_translation [cytosol] + 0.439 ADP [cytosol] + 0.0439 capacity pm_folding [cytosol] + macromolecule b0401 (P0AD99) [inner membrane] | several | - | - | -
production reaction for b0402 (µmol) | 0.001 N-Formylmethionyl-tRNA [cytosol] + 0.915 GTP [cytosol] + 1.374 H2O [cytosol] + 0.04 L-Alanyl-tRNA(Ala) [cytosol] + 0.002 L-Cysteinyl-tRNA(Cys) [cytosol] + 0.006 L-Aspartyl-tRNA(Asp) [cytosol] + 0.014 L-Glutamyl-tRNA(Glu) [cytosol] + 0.032 L-Phenylalanyl-tRNA(Phe) [cytosol] + 0.047 Glycyl-tRNA(Gly) [cytosol] + 0.008 L-Histidyl-tRNA(His) [cytosol] + 0.052 L-Isoleucyl-tRNA(Ile) [cytosol] + 0.014 L-Lysine-tRNA (Lys) [cytosol] + 0.042 L-Leucyl-tRNA(Leu) [cytosol] + 0.021 L-Methionyl-tRNA (Met) [cytosol] + 0.015 L-Asparaginyl-tRNA(Asn) [cytosol] + 0.018 L-Prolyl-tRNA(Pro) [cytosol] + 0.009 L-Glutaminyl-tRNA(Gln) [cytosol] + 0.017 L-Arginyl-tRNA(Arg) [cytosol] + 0.029 L-Seryl-tRNA(Ser) [cytosol] + 0.023 L-Threonyl-tRNA(Thr) [cytosol] + 0.04 L-Valyl-tRNA(Val) [cytosol] + 0.014 L-Tryptophanyl-tRNA(Trp) [cytosol] + 0.014 L-Tyrosyl-tRNA(Tyr) [cytosol] + 0.457 ATP [cytosol] → 0.022 TRNA(Met) [cytosol] + 0.001 L-Methionine [cytosol] + 0.001 Formate [cytosol] + 0.915 GDP [cytosol] + 1.372 Phosphate [cytosol] + 1.83 H+ [cytosol] + 0.04 TRNA(Ala) [cytosol] + 0.002 TRNA(Cys) [cytosol] + 0.006 TRNA(Asp) [cytosol] + 0.014 TRNA (Glu) [cytosol] + 0.032 TRNA(Phe) [cytosol] + 0.047 TRNA(Gly) [cytosol] + 0.008 TRNA(His) [cytosol] + 0.052 TRNA(Ile) [cytosol] + 0.014 TRNA(Lys) [cytosol] + 0.042 TRNA(Leu) [cytosol] + 0.015 TRNA Asn C10H17O10PR2 [cytosol] + 0.018 TRNA(Pro) [cytosol] + 0.009 TRNA(Gln) [cytosol] + 0.017 TRNA(Arg) [cytosol] + 0.029 TRNA(Ser) [cytosol] + 0.023 TRNA(Thr) [cytosol] + 0.04 TRNA(Val) [cytosol] + 0.014 TRNA(Trp) [cytosol] + 0.014 TRNA(Tyr) [cytosol] + 0.457 capacity pm_translation [cytosol] + 0.457 ADP [cytosol] + 0.0457 capacity pm_folding [cytosol] + macromolecule b0402 (P0AAE2) [inner membrane] | several | - | - | -
production reaction for b0403 (µmol) | 0.001 N-Formylmethionyl-tRNA + 1.209 GTP + 1.815 H2O + 0.051 L-Alanyl-tRNA(Ala) + 0.007 L-Cysteinyl-tRNA(Cys) + 0.045 L-Aspartyl-tRNA(Asp) + 0.027 L-Glutamyl-tRNA(Glu) + 0.026 L-Phenylalanyl-tRNA(Phe) + 0.045 Glycyl-tRNA(Gly) + 0.022 L-Histidyl-tRNA(His) + 0.021 L-Isoleucyl-tRNA(Ile) + 0.019 L-Lysine-tRNA (Lys) + 0.057 L-Leucyl-tRNA(Leu) + 0.015 L-Methionyl-tRNA (Met) + 0.021 L-Asparaginyl-tRNA(Asn) + 0.037 L-Prolyl-tRNA(Pro) + 0.041 L-Glutaminyl-tRNA(Gln) + 0.04 L-Arginyl-tRNA(Arg) + 0.026 L-Seryl-tRNA(Ser) + 0.023 L-Threonyl-tRNA(Thr) + 0.038 L-Valyl-tRNA(Val) + 0.022 L-Tryptophanyl-tRNA(Trp) + 0.021 L-Tyrosyl-tRNA(Tyr) + 0.604 ATP → 0.016 TRNA(Met) + 0.001 L-Methionine + 0.001 Formate + 1.209 GDP + 1.813 Phosphate + 2.418 H+ + 0.051 TRNA(Ala) + 0.007 TRNA(Cys) + 0.045 TRNA(Asp) + 0.027 TRNA (Glu) + 0.026 TRNA(Phe) + 0.045 TRNA(Gly) + 0.022 TRNA(His) + 0.021 TRNA(Ile) + 0.019 TRNA(Lys) + 0.057 TRNA(Leu) + 0.021 TRNA Asn C10H17O10PR2 + 0.037 TRNA(Pro) + 0.041 TRNA(Gln) + 0.04 TRNA(Arg) + 0.026 TRNA(Ser) + 0.023 TRNA(Thr) + 0.038 TRNA(Val) + 0.022 TRNA(Trp) + 0.021 TRNA(Tyr) + 0.604 capacity pm_translation + 0.604 ADP + 0.0604 capacity pm_folding + macromolecule b0403 (P21517) | cytosol | - | - | -
production reaction for b0404 (µmol) | 0.001 N-Formylmethionyl-tRNA + 0.387 GTP + 0.582 H2O + 0.015 L-Alanyl-tRNA(Ala) + 0.001 L-Cysteinyl-tRNA(Cys) + 0.015 L-Aspartyl-tRNA(Asp) + 0.011 L-Glutamyl-tRNA(Glu) + 0.011 L-Phenylalanyl-tRNA(Phe) + 0.004 Glycyl-tRNA(Gly) + 0.008 L-Histidyl-tRNA(His) + 0.006 L-Isoleucyl-tRNA(Ile) + 0.001 L-Lysine-tRNA (Lys) + 0.023 L-Leucyl-tRNA(Leu) + 0.008 L-Methionyl-tRNA (Met) + 0.009 L-Asparaginyl-tRNA(Asn) + 0.012 L-Prolyl-tRNA(Pro) + 0.007 L-Glutaminyl-tRNA(Gln) + 0.02 L-Arginyl-tRNA(Arg) + 0.013 L-Seryl-tRNA(Ser) + 0.005 L-Threonyl-tRNA(Thr) + 0.011 L-Valyl-tRNA(Val) + 0.007 L-Tryptophanyl-tRNA(Trp) + 0.006 L-Tyrosyl-tRNA(Tyr) + 0.193 ATP → 0.009 TRNA(Met) + 0.001 L-Methionine + 0.001 Formate + 0.387 GDP + 0.58 Phosphate + 0.774 H+ + 0.015 TRNA(Ala) + 0.001 TRNA(Cys) + 0.015 TRNA(Asp) + 0.011 TRNA (Glu) + 0.011 TRNA(Phe) + 0.004 TRNA(Gly) + 0.008 TRNA(His) + 0.006 TRNA(Ile) + 0.001 TRNA(Lys) + 0.023 TRNA(Leu) + 0.009 TRNA Asn C10H17O10PR2 + 0.012 TRNA(Pro) + 0.007 TRNA(Gln) + 0.02 TRNA(Arg) + 0.013 TRNA(Ser) + 0.005 TRNA(Thr) + 0.011 TRNA(Val) + 0.007 TRNA(Trp) + 0.006 TRNA(Tyr) + 0.193 capacity pm_translation + 0.193 ADP + 0.0193 capacity pm_folding + macromolecule b0404 (P21515) | cytosol | - | - | -
production reaction for b0407 (µmol) | 0.001 N-Formylmethionyl-tRNA [cytosol] + 0.221 GTP [cytosol] + 0.333 H2O [cytosol] + 0.012 L-Alanyl-tRNA(Ala) [cytosol] + 0.005 L-Aspartyl-tRNA(Asp) [cytosol] + 0.004 L-Glutamyl-tRNA(Glu) [cytosol] + 0.006 L-Phenylalanyl-tRNA(Phe) [cytosol] + 0.009 Glycyl-tRNA(Gly) [cytosol] + 0.001 L-Histidyl-tRNA(His) [cytosol] + 0.008 L-Isoleucyl-tRNA(Ile) [cytosol] + 0.009 L-Lysine-tRNA (Lys) [cytosol] + 0.011 L-Leucyl-tRNA(Leu) [cytosol] + 0.006 L-Methionyl-tRNA (Met) [cytosol] + 0.003 L-Asparaginyl-tRNA(Asn) [cytosol] + 0.004 L-Prolyl-tRNA(Pro) [cytosol] + 0.003 L-Glutaminyl-tRNA(Gln) [cytosol] + 0.004 L-Arginyl-tRNA(Arg) [cytosol] + 0.005 L-Seryl-tRNA(Ser) [cytosol] + 0.007 L-Threonyl-tRNA(Thr) [cytosol] + 0.011 L-Valyl-tRNA(Val) [cytosol] + 0.002 L-Tyrosyl-tRNA(Tyr) [cytosol] + 0.11 ATP [cytosol] → 0.007 TRNA(Met) [cytosol] + 0.001 L-Methionine [cytosol] + 0.001 Formate [cytosol] + 0.221 GDP [cytosol] + 0.331 Phosphate [cytosol] + 0.442 H+ [cytosol] + 0.012 TRNA(Ala) [cytosol] + 0.005 TRNA(Asp) [cytosol] + 0.004 TRNA (Glu) [cytosol] + 0.006 TRNA(Phe) [cytosol] + 0.009 TRNA(Gly) [cytosol] + 0.001 TRNA(His) [cytosol] + 0.008 TRNA(Ile) [cytosol] + 0.009 TRNA(Lys) [cytosol] + 0.011 TRNA(Leu) [cytosol] + 0.003 TRNA Asn C10H17O10PR2 [cytosol] + 0.004 TRNA(Pro) [cytosol] + 0.003 TRNA(Gln) [cytosol] + 0.004 TRNA(Arg) [cytosol] + 0.005 TRNA(Ser) [cytosol] + 0.007 TRNA(Thr) [cytosol] + 0.011 TRNA(Val) [cytosol] + 0.002 TRNA(Tyr) [cytosol] + 0.11 capacity pm_translation [cytosol] + 0.11 ADP [cytosol] + 0.011 capacity pm_folding [cytosol] + macromolecule b0407 (P0ADZ7) [inner membrane] | several | - | - | -
production reaction for b0408 (µmol) | 0.001 N-Formylmethionyl-tRNA [cytosol] + 1.231 GTP [cytosol] + 1.848 H2O [cytosol] + 0.064 L-Alanyl-tRNA(Ala) [cytosol] + 0.001 L-Cysteinyl-tRNA(Cys) [cytosol] + 0.027 L-Aspartyl-tRNA(Asp) [cytosol] + 0.034 L-Glutamyl-tRNA(Glu) [cytosol] + 0.015 L-Phenylalanyl-tRNA(Phe) [cytosol] + 0.05 Glycyl-tRNA(Gly) [cytosol] + 0.004 L-Histidyl-tRNA(His) [cytosol] + 0.057 L-Isoleucyl-tRNA(Ile) [cytosol] + 0.028 L-Lysine-tRNA (Lys) [cytosol] + 0.068 L-Leucyl-tRNA(Leu) [cytosol] + 0.015 L-Methionyl-tRNA (Met) [cytosol] + 0.032 L-Asparaginyl-tRNA(Asn) [cytosol] + 0.019 L-Prolyl-tRNA(Pro) [cytosol] + 0.03 L-Glutaminyl-tRNA(Gln) [cytosol] + 0.036 L-Arginyl-tRNA(Arg) [cytosol] + 0.033 L-Seryl-tRNA(Ser) [cytosol] + 0.036 L-Threonyl-tRNA(Thr) [cytosol] + 0.049 L-Valyl-tRNA(Val) [cytosol] + 0.002 L-Tryptophanyl-tRNA(Trp) [cytosol] + 0.015 L-Tyrosyl-tRNA(Tyr) [cytosol] + 0.615 ATP [cytosol] → 0.016 TRNA(Met) [cytosol] + 0.001 L-Methionine [cytosol] + 0.001 Formate [cytosol] + 1.231 GDP [cytosol] + 1.846 Phosphate [cytosol] + 2.462 H+ [cytosol] + 0.064 TRNA(Ala) [cytosol] + 0.001 TRNA(Cys) [cytosol] + 0.027 TRNA(Asp) [cytosol] + 0.034 TRNA (Glu) [cytosol] + 0.015 TRNA(Phe) [cytosol] + 0.05 TRNA(Gly) [cytosol] + 0.004 TRNA(His) [cytosol] + 0.057 TRNA(Ile) [cytosol] + 0.028 TRNA(Lys) [cytosol] + 0.068 TRNA(Leu) [cytosol] + 0.032 TRNA Asn C10H17O10PR2 [cytosol] + 0.019 TRNA(Pro) [cytosol] + 0.03 TRNA(Gln) [cytosol] + 0.036 TRNA(Arg) [cytosol] + 0.033 TRNA(Ser) [cytosol] + 0.036 TRNA(Thr) [cytosol] + 0.049 TRNA(Val) [cytosol] + 0.002 TRNA(Trp) [cytosol] + 0.015 TRNA(Tyr) [cytosol] + 0.615 capacity pm_translation [cytosol] + 0.615 ADP [cytosol] + 0.0615 capacity pm_folding [cytosol] + macromolecule b0408 (P0AG90) [inner membrane] | several | - | - | -
production reaction for b0409 (µmol) | 0.001 N-Formylmethionyl-tRNA [cytosol] + 0.647 GTP [cytosol] + 0.972 H2O [cytosol] + 0.026 L-Alanyl-tRNA(Ala) [cytosol] + 0.012 L-Aspartyl-tRNA(Asp) [cytosol] + 0.019 L-Glutamyl-tRNA(Glu) [cytosol] + 0.014 L-Phenylalanyl-tRNA(Phe) [cytosol] + 0.03 Glycyl-tRNA(Gly) [cytosol] + 0.006 L-Histidyl-tRNA(His) [cytosol] + 0.029 L-Isoleucyl-tRNA(Ile) [cytosol] + 0.01 L-Lysine-tRNA (Lys) [cytosol] + 0.038 L-Leucyl-tRNA(Leu) [cytosol] + 0.015 L-Methionyl-tRNA (Met) [cytosol] + 0.009 L-Asparaginyl-tRNA(Asn) [cytosol] + 0.009 L-Prolyl-tRNA(Pro) [cytosol] + 0.012 L-Glutaminyl-tRNA(Gln) [cytosol] + 0.015 L-Arginyl-tRNA(Arg) [cytosol] + 0.021 L-Seryl-tRNA(Ser) [cytosol] + 0.018 L-Threonyl-tRNA(Thr) [cytosol] + 0.028 L-Valyl-tRNA(Val) [cytosol] + 0.004 L-Tryptophanyl-tRNA(Trp) [cytosol] + 0.008 L-Tyrosyl-tRNA(Tyr) [cytosol] + 0.323 ATP [cytosol] → 0.016 TRNA(Met) [cytosol] + 0.001 L-Methionine [cytosol] + 0.001 Formate [cytosol] + 0.647 GDP [cytosol] + 0.97 Phosphate [cytosol] + 1.294 H+ [cytosol] + 0.026 TRNA(Ala) [cytosol] + 0.012 TRNA(Asp) [cytosol] + 0.019 TRNA (Glu) [cytosol] + 0.014 TRNA(Phe) [cytosol] + 0.03 TRNA(Gly) [cytosol] + 0.006 TRNA(His) [cytosol] + 0.029 TRNA(Ile) [cytosol] + 0.01 TRNA(Lys) [cytosol] + 0.038 TRNA(Leu) [cytosol] + 0.009 TRNA Asn C10H17O10PR2 [cytosol] + 0.009 TRNA(Pro) [cytosol] + 0.012 TRNA(Gln) [cytosol] + 0.015 TRNA(Arg) [cytosol] + 0.021 TRNA(Ser) [cytosol] + 0.018 TRNA(Thr) [cytosol] + 0.028 TRNA(Val) [cytosol] + 0.004 TRNA(Trp) [cytosol] + 0.008 TRNA(Tyr) [cytosol] + 0.323 capacity pm_translation [cytosol] + 0.323 ADP [cytosol] + 0.0323 capacity pm_folding [cytosol] + macromolecule b0409 (P0AG93) [inner membrane] | several | - | - | -
production reaction for b0411 (µmol) | 0.001 N-Formylmethionyl-tRNA [cytosol] + 0.589 GTP [cytosol] + 2.061 H2O [cytosol] + 0.02 L-Alanyl-tRNA(Ala) [cytosol] + 0.023 L-Aspartyl-tRNA(Asp) [cytosol] + 0.009 L-Glutamyl-tRNA(Glu) [cytosol] + 0.019 L-Phenylalanyl-tRNA(Phe) [cytosol] + 0.031 Glycyl-tRNA(Gly) [cytosol] + 0.007 L-Histidyl-tRNA(His) [cytosol] + 0.013 L-Isoleucyl-tRNA(Ile) [cytosol] + 0.013 L-Lysine-tRNA (Lys) [cytosol] + 0.019 L-Leucyl-tRNA(Leu) [cytosol] + 0.006 L-Methionyl-tRNA (Met) [cytosol] + 0.026 L-Asparaginyl-tRNA(Asn) [cytosol] + 0.008 L-Prolyl-tRNA(Pro) [cytosol] + 0.008 L-Glutaminyl-tRNA(Gln) [cytosol] + 0.009 L-Arginyl-tRNA(Arg) [cytosol] + 0.021 L-Seryl-tRNA(Ser) [cytosol] + 0.014 L-Threonyl-tRNA(Thr) [cytosol] + 0.013 L-Valyl-tRNA(Val) [cytosol] + 0.014 L-Tryptophanyl-tRNA(Trp) [cytosol] + 0.021 L-Tyrosyl-tRNA(Tyr) [cytosol] + 1.47 ATP [cytosol] → 0.007 TRNA(Met) [cytosol] + 0.001 L-Methionine [cytosol] + 0.001 Formate [cytosol] + 0.589 GDP [cytosol] + 2.059 Phosphate [cytosol] + 2.354 H+ [cytosol] + 0.02 TRNA(Ala) [cytosol] + 0.023 TRNA(Asp) [cytosol] + 0.009 TRNA (Glu) [cytosol] + 0.019 TRNA(Phe) [cytosol] + 0.031 TRNA(Gly) [cytosol] + 0.007 TRNA(His) [cytosol] + 0.013 TRNA(Ile) [cytosol] + 0.013 TRNA(Lys) [cytosol] + 0.019 TRNA(Leu) [cytosol] + 0.026 TRNA Asn C10H17O10PR2 [cytosol] + 0.008 TRNA(Pro) [cytosol] + 0.008 TRNA(Gln) [cytosol] + 0.009 TRNA(Arg) [cytosol] + 0.021 TRNA(Ser) [cytosol] + 0.014 TRNA(Thr) [cytosol] + 0.013 TRNA(Val) [cytosol] + 0.014 TRNA(Trp) [cytosol] + 0.021 TRNA(Tyr) [cytosol] + 0.294 capacity pm_translation [cytosol] + 1.47 ADP [cytosol] + 0.0294 capacity pm_folding [cytosol] + 0.294 capacity pm_secretion [cytosol] + macromolecule b0411 (P0A927) [outer membrane] | several | - | - | -
production reaction for b0414 (µmol) | 0.001 N-Formylmethionyl-tRNA + 0.735 GTP + 1.104 H2O + 0.038 L-Alanyl-tRNA(Ala) + 0.006 L-Cysteinyl-tRNA(Cys) + 0.017 L-Aspartyl-tRNA(Asp) + 0.021 L-Glutamyl-tRNA(Glu) + 0.006 L-Phenylalanyl-tRNA(Phe) + 0.03 Glycyl-tRNA(Gly) + 0.013 L-Histidyl-tRNA(His) + 0.017 L-Isoleucyl-tRNA(Ile) + 0.013 L-Lysine-tRNA (Lys) + 0.04 L-Leucyl-tRNA(Leu) + 0.01 L-Methionyl-tRNA (Met) + 0.007 L-Asparaginyl-tRNA(Asn) + 0.022 L-Prolyl-tRNA(Pro) + 0.027 L-Glutaminyl-tRNA(Gln) + 0.025 L-Arginyl-tRNA(Arg) + 0.016 L-Seryl-tRNA(Ser) + 0.019 L-Threonyl-tRNA(Thr) + 0.027 L-Valyl-tRNA(Val) + 0.005 L-Tryptophanyl-tRNA(Trp) + 0.008 L-Tyrosyl-tRNA(Tyr) + 0.001 Zinc + 0.367 ATP → 0.011 TRNA(Met) + 0.001 L-Methionine + 0.001 Formate + 0.735 GDP + 1.102 Phosphate + 1.47 H+ + 0.038 TRNA(Ala) + 0.006 TRNA(Cys) + 0.017 TRNA(Asp) + 0.021 TRNA (Glu) + 0.006 TRNA(Phe) + 0.03 TRNA(Gly) + 0.013 TRNA(His) + 0.017 TRNA(Ile) + 0.013 TRNA(Lys) + 0.04 TRNA(Leu) + 0.007 TRNA Asn C10H17O10PR2 + 0.022 TRNA(Pro) + 0.027 TRNA(Gln) + 0.025 TRNA(Arg) + 0.016 TRNA(Ser) + 0.019 TRNA(Thr) + 0.027 TRNA(Val) + 0.005 TRNA(Trp) + 0.008 TRNA(Tyr) + 0.367 capacity pm_translation + 0.367 ADP + 0.0367 capacity pm_folding + macromolecule b0414 (P25539) | cytosol | - | - | -
production reaction for b0415 (µmol) | 0.001 N-Formylmethionyl-tRNA + 0.313 GTP + 0.471 H2O + 0.029 L-Alanyl-tRNA(Ala) + 0.006 L-Aspartyl-tRNA(Asp) + 0.011 L-Glutamyl-tRNA(Glu) + 0.004 L-Phenylalanyl-tRNA(Phe) + 0.015 Glycyl-tRNA(Gly) + 0.002 L-Histidyl-tRNA(His) + 0.015 L-Isoleucyl-tRNA(Ile) + 0.008 L-Lysine-tRNA (Lys) + 0.012 L-Leucyl-tRNA(Leu) + 0.002 L-Methionyl-tRNA (Met) + 0.009 L-Asparaginyl-tRNA(Asn) + 0.004 L-Prolyl-tRNA(Pro) + 0.003 L-Glutaminyl-tRNA(Gln) + 0.005 L-Arginyl-tRNA(Arg) + 0.004 L-Seryl-tRNA(Ser) + 0.01 L-Threonyl-tRNA(Thr) + 0.013 L-Valyl-tRNA(Val) + 0.001 L-Tryptophanyl-tRNA(Trp) + 0.003 L-Tyrosyl-tRNA(Tyr) + 0.156 ATP → 0.003 TRNA(Met) + 0.001 L-Methionine + 0.001 Formate + 0.313 GDP + 0.469 Phosphate + 0.626 H+ + 0.029 TRNA(Ala) + 0.006 TRNA(Asp) + 0.011 TRNA (Glu) + 0.004 TRNA(Phe) + 0.015 TRNA(Gly) + 0.002 TRNA(His) + 0.015 TRNA(Ile) + 0.008 TRNA(Lys) + 0.012 TRNA(Leu) + 0.009 TRNA Asn C10H17O10PR2 + 0.004 TRNA(Pro) + 0.003 TRNA(Gln) + 0.005 TRNA(Arg) + 0.004 TRNA(Ser) + 0.01 TRNA(Thr) + 0.013 TRNA(Val) + 0.001 TRNA(Trp) + 0.003 TRNA(Tyr) + 0.156 capacity pm_translation + 0.156 ADP + 0.0156 capacity pm_folding + macromolecule b0415 (P61714) | cytosol | - | - | -
production reaction for b0417 (µmol) | 0.001 N-Formylmethionyl-tRNA + 0.651 GTP + 0.978 H2O + 0.036 L-Alanyl-tRNA(Ala) + 0.006 L-Cysteinyl-tRNA(Cys) + 0.034 L-Aspartyl-tRNA(Asp) + 0.012 L-Glutamyl-tRNA(Glu) + 0.011 L-Phenylalanyl-tRNA(Phe) + 0.029 Glycyl-tRNA(Gly) + 0.007 L-Histidyl-tRNA(His) + 0.018 L-Isoleucyl-tRNA(Ile) + 0.007 L-Lysine-tRNA (Lys) + 0.048 L-Leucyl-tRNA(Leu) + 0.006 L-Methionyl-tRNA (Met) + 0.007 L-Asparaginyl-tRNA(Asn) + 0.017 L-Prolyl-tRNA(Pro) + 0.008 L-Glutaminyl-tRNA(Gln) + 0.017 L-Arginyl-tRNA(Arg) + 0.019 L-Seryl-tRNA(Ser) + 0.016 L-Threonyl-tRNA(Thr) + 0.014 L-Valyl-tRNA(Val) + 0.005 L-Tryptophanyl-tRNA(Trp) + 0.008 L-Tyrosyl-tRNA(Tyr) + 0.325 ATP → 0.007 TRNA(Met) + 0.001 L-Methionine + 0.001 Formate + 0.651 GDP + 0.976 Phosphate + 1.302 H+ + 0.036 TRNA(Ala) + 0.006 TRNA(Cys) + 0.034 TRNA(Asp) + 0.012 TRNA (Glu) + 0.011 TRNA(Phe) + 0.029 TRNA(Gly) + 0.007 TRNA(His) + 0.018 TRNA(Ile) + 0.007 TRNA(Lys) + 0.048 TRNA(Leu) + 0.007 TRNA Asn C10H17O10PR2 + 0.017 TRNA(Pro) + 0.008 TRNA(Gln) + 0.017 TRNA(Arg) + 0.019 TRNA(Ser) + 0.016 TRNA(Thr) + 0.014 TRNA(Val) + 0.005 TRNA(Trp) + 0.008 TRNA(Tyr) + 0.325 capacity pm_translation + 0.325 ADP + 0.0325 capacity pm_folding + macromolecule b0417 (P0AGG0) | cytosol | - | - | -
production reaction for b0418 (µmol) | 0.001 N-Formylmethionyl-tRNA [cytosol] + 0.345 GTP [cytosol] + 0.519 H2O [cytosol] + 0.01 L-Alanyl-tRNA(Ala) [cytosol] + 0.002 L-Cysteinyl-tRNA(Cys) [cytosol] + 0.009 L-Aspartyl-tRNA(Asp) [cytosol] + 0.001 L-Glutamyl-tRNA(Glu) [cytosol] + 0.008 L-Phenylalanyl-tRNA(Phe) [cytosol] + 0.018 Glycyl-tRNA(Gly) [cytosol] + 0.008 L-Histidyl-tRNA(His) [cytosol] + 0.018 L-Isoleucyl-tRNA(Ile) [cytosol] + 0.005 L-Lysine-tRNA (Lys) [cytosol] + 0.018 L-Leucyl-tRNA(Leu) [cytosol] + 0.011 L-Methionyl-tRNA (Met) [cytosol] + 0.003 L-Asparaginyl-tRNA(Asn) [cytosol] + 0.01 L-Prolyl-tRNA(Pro) [cytosol] + 0.003 L-Glutaminyl-tRNA(Gln) [cytosol] + 0.005 L-Arginyl-tRNA(Arg) [cytosol] + 0.009 L-Seryl-tRNA(Ser) [cytosol] + 0.006 L-Threonyl-tRNA(Thr) [cytosol] + 0.013 L-Valyl-tRNA(Val) [cytosol] + 0.011 L-Tryptophanyl-tRNA(Trp) [cytosol] + 0.004 L-Tyrosyl-tRNA(Tyr) [cytosol] + 0.001 Magnesium [cytosol] + 0.172 ATP [cytosol] → 0.012 TRNA(Met) [cytosol] + 0.001 L-Methionine [cytosol] + 0.001 Formate [cytosol] + 0.345 GDP [cytosol] + 0.517 Phosphate [cytosol] + 0.69 H+ [cytosol] + 0.01 TRNA(Ala) [cytosol] + 0.002 TRNA(Cys) [cytosol] + 0.009 TRNA(Asp) [cytosol] + 0.001 TRNA (Glu) [cytosol] + 0.008 TRNA(Phe) [cytosol] + 0.018 TRNA(Gly) [cytosol] + 0.008 TRNA(His) [cytosol] + 0.018 TRNA(Ile) [cytosol] + 0.005 TRNA(Lys) [cytosol] + 0.018 TRNA(Leu) [cytosol] + 0.003 TRNA Asn C10H17O10PR2 [cytosol] + 0.01 TRNA(Pro) [cytosol] + 0.003 TRNA(Gln) [cytosol] + 0.005 TRNA(Arg) [cytosol] + 0.009 TRNA(Ser) [cytosol] + 0.006 TRNA(Thr) [cytosol] + 0.013 TRNA(Val) [cytosol] + 0.011 TRNA(Trp) [cytosol] + 0.004 TRNA(Tyr) [cytosol] + 0.172 capacity pm_translation [cytosol] + 0.172 ADP [cytosol] + 0.0172 capacity pm_folding [cytosol] + macromolecule b0418 (P18200) [periplasm] | several | - | - | -
production reaction for b0420 (µmol) | 0.001 N-Formylmethionyl-tRNA + 1.241 GTP + 1.863 H2O + 0.055 L-Alanyl-tRNA(Ala) + 0.006 L-Cysteinyl-tRNA(Cys) + 0.032 L-Aspartyl-tRNA(Asp) + 0.041 L-Glutamyl-tRNA(Glu) + 0.023 L-Phenylalanyl-tRNA(Phe) + 0.06 Glycyl-tRNA(Gly) + 0.018 L-Histidyl-tRNA(His) + 0.038 L-Isoleucyl-tRNA(Ile) + 0.036 L-Lysine-tRNA (Lys) + 0.064 L-Leucyl-tRNA(Leu) + 0.021 L-Methionyl-tRNA (Met) + 0.019 L-Asparaginyl-tRNA(Asn) + 0.035 L-Prolyl-tRNA(Pro) + 0.015 L-Glutaminyl-tRNA(Gln) + 0.029 L-Arginyl-tRNA(Arg) + 0.035 L-Seryl-tRNA(Ser) + 0.028 L-Threonyl-tRNA(Thr) + 0.042 L-Valyl-tRNA(Val) + 0.004 L-Tryptophanyl-tRNA(Trp) + 0.019 L-Tyrosyl-tRNA(Tyr) + 0.001 Magnesium + 0.001 Thiamine diphosphate + 0.62 ATP → 0.022 TRNA(Met) + 0.001 L-Methionine + 0.001 Formate + 1.241 GDP + 1.861 Phosphate + 2.482 H+ + 0.055 TRNA(Ala) + 0.006 TRNA(Cys) + 0.032 TRNA(Asp) + 0.041 TRNA (Glu) + 0.023 TRNA(Phe) + 0.06 TRNA(Gly) + 0.018 TRNA(His) + 0.038 TRNA(Ile) + 0.036 TRNA(Lys) + 0.064 TRNA(Leu) + 0.019 TRNA Asn C10H17O10PR2 + 0.035 TRNA(Pro) + 0.015 TRNA(Gln) + 0.029 TRNA(Arg) + 0.035 TRNA(Ser) + 0.028 TRNA(Thr) + 0.042 TRNA(Val) + 0.004 TRNA(Trp) + 0.019 TRNA(Tyr) + 0.62 capacity pm_translation + 0.62 ADP + 0.062 capacity pm_folding + macromolecule b0420 (P77488) | cytosol | - | - | -
production reaction for b0421 (µmol) | 0.001 N-Formylmethionyl-tRNA + 0.599 GTP + 0.9 H2O + 0.042 L-Alanyl-tRNA(Ala) + 0.004 L-Cysteinyl-tRNA(Cys) + 0.028 L-Aspartyl-tRNA(Asp) + 0.012 L-Glutamyl-tRNA(Glu) + 0.008 L-Phenylalanyl-tRNA(Phe) + 0.023 Glycyl-tRNA(Gly) + 0.007 L-Histidyl-tRNA(His) + 0.015 L-Isoleucyl-tRNA(Ile) + 0.013 L-Lysine-tRNA (Lys) + 0.039 L-Leucyl-tRNA(Leu) + 0.007 L-Methionyl-tRNA (Met) + 0.005 L-Asparaginyl-tRNA(Asn) + 0.012 L-Prolyl-tRNA(Pro) + 0.018 L-Glutaminyl-tRNA(Gln) + 0.018 L-Arginyl-tRNA(Arg) + 0.016 L-Seryl-tRNA(Ser) + 0.012 L-Threonyl-tRNA(Thr) + 0.014 L-Valyl-tRNA(Val) + 0.006 L-Tyrosyl-tRNA(Tyr) + 0.002 Magnesium + 0.299 ATP → 0.008 TRNA(Met) + 0.001 L-Methionine + 0.001 Formate + 0.599 GDP + 0.898 Phosphate + 1.198 H+ + 0.042 TRNA(Ala) + 0.004 TRNA(Cys) + 0.028 TRNA(Asp) + 0.012 TRNA (Glu) + 0.008 TRNA(Phe) + 0.023 TRNA(Gly) + 0.007 TRNA(His) + 0.015 TRNA(Ile) + 0.013 TRNA(Lys) + 0.039 TRNA(Leu) + 0.005 TRNA Asn C10H17O10PR2 + 0.012 TRNA(Pro) + 0.018 TRNA(Gln) + 0.018 TRNA(Arg) + 0.016 TRNA(Ser) + 0.012 TRNA(Thr) + 0.014 TRNA(Val) + 0.006 TRNA(Tyr) + 0.299 capacity pm_translation + 0.299 ADP + 0.0299 capacity pm_folding + macromolecule b0421 (P22939) | cytosol | - | - | -
production reaction for b0423 (µmol) | 0.001 N-Formylmethionyl-tRNA + 0.965 GTP + 1.449 H2O + 0.022 L-Alanyl-tRNA(Ala) + 0.005 L-Cysteinyl-tRNA(Cys) + 0.031 L-Aspartyl-tRNA(Asp) + 0.039 L-Glutamyl-tRNA(Glu) + 0.021 L-Phenylalanyl-tRNA(Phe) + 0.034 Glycyl-tRNA(Gly) + 0.013 L-Histidyl-tRNA(His) + 0.039 L-Isoleucyl-tRNA(Ile) + 0.028 L-Lysine-tRNA (Lys) + 0.043 L-Leucyl-tRNA(Leu) + 0.009 L-Methionyl-tRNA (Met) + 0.019 L-Asparaginyl-tRNA(Asn) + 0.013 L-Prolyl-tRNA(Pro) + 0.019 L-Glutaminyl-tRNA(Gln) + 0.036 L-Arginyl-tRNA(Arg) + 0.025 L-Seryl-tRNA(Ser) + 0.02 L-Threonyl-tRNA(Thr) + 0.049 L-Valyl-tRNA(Val) + 0.004 L-Tryptophanyl-tRNA(Trp) + 0.013 L-Tyrosyl-tRNA(Tyr) + 0.482 ATP → 0.01 TRNA(Met) + 0.001 L-Methionine + 0.001 Formate + 0.965 GDP + 1.447 Phosphate + 1.93 H+ + 0.022 TRNA(Ala) + 0.005 TRNA(Cys) + 0.031 TRNA(Asp) + 0.039 TRNA (Glu) + 0.021 TRNA(Phe) + 0.034 TRNA(Gly) + 0.013 TRNA(His) + 0.039 TRNA(Ile) + 0.028 TRNA(Lys) + 0.043 TRNA(Leu) + 0.019 TRNA Asn C10H17O10PR2 + 0.013 TRNA(Pro) + 0.019 TRNA(Gln) + 0.036 TRNA(Arg) + 0.025 TRNA(Ser) + 0.02 TRNA(Thr) + 0.049 TRNA(Val) + 0.004 TRNA(Trp) + 0.013 TRNA(Tyr) + 0.482 capacity pm_translation + 0.482 ADP + 0.0482 capacity pm_folding + macromolecule b0423 (P77718) | cytosol | - | - | -
production reaction for b0425 (µmol) | 0.001 N-Formylmethionyl-tRNA + 0.607 GTP + 0.912 H2O + 0.025 L-Alanyl-tRNA(Ala) + 0.006 L-Cysteinyl-tRNA(Cys) + 0.015 L-Aspartyl-tRNA(Asp) + 0.02 L-Glutamyl-tRNA(Glu) + 0.004 L-Phenylalanyl-tRNA(Phe) + 0.019 Glycyl-tRNA(Gly) + 0.012 L-Histidyl-tRNA(His) + 0.024 L-Isoleucyl-tRNA(Ile) + 0.007 L-Lysine-tRNA (Lys) + 0.034 L-Leucyl-tRNA(Leu) + 0.007 L-Methionyl-tRNA (Met) + 0.016 L-Asparaginyl-tRNA(Asn) + 0.014 L-Prolyl-tRNA(Pro) + 0.015 L-Glutaminyl-tRNA(Gln) + 0.018 L-Arginyl-tRNA(Arg) + 0.012 L-Seryl-tRNA(Ser) + 0.021 L-Threonyl-tRNA(Thr) + 0.021 L-Valyl-tRNA(Val) + 0.007 L-Tryptophanyl-tRNA(Trp) + 0.006 L-Tyrosyl-tRNA(Tyr) + 0.303 ATP → 0.008 TRNA(Met) + 0.001 L-Methionine + 0.001 Formate + 0.607 GDP + 0.91 Phosphate + 1.214 H+ + 0.025 TRNA(Ala) + 0.006 TRNA(Cys) + 0.015 TRNA(Asp) + 0.02 TRNA (Glu) + 0.004 TRNA(Phe) + 0.019 TRNA(Gly) + 0.012 TRNA(His) + 0.024 TRNA(Ile) + 0.007 TRNA(Lys) + 0.034 TRNA(Leu) + 0.016 TRNA Asn C10H17O10PR2 + 0.014 TRNA(Pro) + 0.015 TRNA(Gln) + 0.018 TRNA(Arg) + 0.012 TRNA(Ser) + 0.021 TRNA(Thr) + 0.021 TRNA(Val) + 0.007 TRNA(Trp) + 0.006 TRNA(Tyr) + 0.303 capacity pm_translation + 0.303 ADP + 0.0303 capacity pm_folding + macromolecule b0425 (P0A9J4) | cytosol | - | - | -
production reaction for b0428 (µmol) | 0.001 N-Formylmethionyl-tRNA + 0.593 GTP + 0.891 H2O + 0.032 L-Alanyl-tRNA(Ala) + 0.003 L-Cysteinyl-tRNA(Cys) + 0.01 L-Aspartyl-tRNA(Asp) + 0.002 L-Glutamyl-tRNA(Glu) + 0.016 L-Phenylalanyl-tRNA(Phe) + 0.027 Glycyl-tRNA(Gly) + 0.004 L-Histidyl-tRNA(His) + 0.025 L-Isoleucyl-tRNA(Ile) + 0.013 L-Lysine-tRNA (Lys) + 0.034 L-Leucyl-tRNA(Leu) + 0.012 L-Methionyl-tRNA (Met) + 0.007 L-Asparaginyl-tRNA(Asn) + 0.01 L-Prolyl-tRNA(Pro) + 0.004 L-Glutaminyl-tRNA(Gln) + 0.009 L-Arginyl-tRNA(Arg) + 0.021 L-Seryl-tRNA(Ser) + 0.01 L-Threonyl-tRNA(Thr) + 0.033 L-Valyl-tRNA(Val) + 0.007 L-Tryptophanyl-tRNA(Trp) + 0.017 L-Tyrosyl-tRNA(Tyr) + 0.296 ATP → 0.013 TRNA(Met) + 0.001 L-Methionine + 0.001 Formate + 0.593 GDP + 0.889 Phosphate + 1.186 H+ + 0.032 TRNA(Ala) + 0.003 TRNA(Cys) + 0.01 TRNA(Asp) + 0.002 TRNA (Glu) + 0.016 TRNA(Phe) + 0.027 TRNA(Gly) + 0.004 TRNA(His) + 0.025 TRNA(Ile) + 0.013 TRNA(Lys) + 0.034 TRNA(Leu) + 0.007 TRNA Asn C10H17O10PR2 + 0.01 TRNA(Pro) + 0.004 TRNA(Gln) + 0.009 TRNA(Arg) + 0.021 TRNA(Ser) + 0.01 TRNA(Thr) + 0.033 TRNA(Val) + 0.007 TRNA(Trp) + 0.017 TRNA(Tyr) + 0.296 capacity pm_translation + 0.296 ADP + 0.0296 capacity pm_folding + macromolecule b0428 (P0AEA5) | cytosol | - | - | -
production reaction for b0429 (µmol) | 0.001 N-Formylmethionyl-tRNA [cytosol] + 0.219 GTP [cytosol] + 0.33 H2O [cytosol] + 0.008 L-Alanyl-tRNA(Ala) [cytosol] + 0.001 L-Cysteinyl-tRNA(Cys) [cytosol] + 0.002 L-Aspartyl-tRNA(Asp) [cytosol] + 0.001 L-Glutamyl-tRNA(Glu) [cytosol] + 0.005 L-Phenylalanyl-tRNA(Phe) [cytosol] + 0.007 Glycyl-tRNA(Gly) [cytosol] + 0.006 L-Histidyl-tRNA(His) [cytosol] + 0.011 L-Isoleucyl-tRNA(Ile) [cytosol] + 0.002 L-Lysine-tRNA (Lys) [cytosol] + 0.01 L-Leucyl-tRNA(Leu) [cytosol] + 0.011 L-Methionyl-tRNA (Met) [cytosol] + 0.005 L-Asparaginyl-tRNA(Asn) [cytosol] + 0.002 L-Prolyl-tRNA(Pro) [cytosol] + 0.001 L-Glutaminyl-tRNA(Gln) [cytosol] + 0.009 L-Seryl-tRNA(Ser) [cytosol] + 0.009 L-Threonyl-tRNA(Thr) [cytosol] + 0.013 L-Valyl-tRNA(Val) [cytosol] + 0.004 L-Tryptophanyl-tRNA(Trp) [cytosol] + 0.002 L-Tyrosyl-tRNA(Tyr) [cytosol] + 0.109 ATP [cytosol] → 0.012 TRNA(Met) [cytosol] + 0.001 L-Methionine [cytosol] + 0.001 Formate [cytosol] + 0.219 GDP [cytosol] + 0.328 Phosphate [cytosol] + 0.438 H+ [cytosol] + 0.008 TRNA(Ala) [cytosol] + 0.001 TRNA(Cys) [cytosol] + 0.002 TRNA(Asp) [cytosol] + 0.001 TRNA (Glu) [cytosol] + 0.005 TRNA(Phe) [cytosol] + 0.007 TRNA(Gly) [cytosol] + 0.006 TRNA(His) [cytosol] + 0.011 TRNA(Ile) [cytosol] + 0.002 TRNA(Lys) [cytosol] + 0.01 TRNA(Leu) [cytosol] + 0.005 TRNA Asn C10H17O10PR2 [cytosol] + 0.002 TRNA(Pro) [cytosol] + 0.001 TRNA(Gln) [cytosol] + 0.009 TRNA(Ser) [cytosol] + 0.009 TRNA(Thr) [cytosol] + 0.013 TRNA(Val) [cytosol] + 0.004 TRNA(Trp) [cytosol] + 0.002 TRNA(Tyr) [cytosol] + 0.109 capacity pm_translation [cytosol] + 0.109 ADP [cytosol] + 0.0109 capacity pm_folding [cytosol] + macromolecule b0429 (P0ABJ6) [inner membrane] | several | - | - | -
production reaction for b0430 (µmol) | 0.001 N-Formylmethionyl-tRNA [cytosol] + 0.409 GTP [cytosol] + 0.615 H2O [cytosol] + 0.018 L-Alanyl-tRNA(Ala) [cytosol] + 0.003 L-Cysteinyl-tRNA(Cys) [cytosol] + 0.006 L-Aspartyl-tRNA(Asp) [cytosol] + 0.005 L-Glutamyl-tRNA(Glu) [cytosol] + 0.017 L-Phenylalanyl-tRNA(Phe) [cytosol] + 0.02 Glycyl-tRNA(Gly) [cytosol] + 0.011 L-Histidyl-tRNA(His) [cytosol] + 0.015 L-Isoleucyl-tRNA(Ile) [cytosol] + 0.004 L-Lysine-tRNA (Lys) [cytosol] + 0.024 L-Leucyl-tRNA(Leu) [cytosol] + 0.011 L-Methionyl-tRNA (Met) [cytosol] + 0.005 L-Asparaginyl-tRNA(Asn) [cytosol] + 0.003 L-Prolyl-tRNA(Pro) [cytosol] + 0.002 L-Glutaminyl-tRNA(Gln) [cytosol] + 0.005 L-Arginyl-tRNA(Arg) [cytosol] + 0.011 L-Seryl-tRNA(Ser) [cytosol] + 0.017 L-Threonyl-tRNA(Thr) [cytosol] + 0.015 L-Valyl-tRNA(Val) [cytosol] + 0.006 L-Tryptophanyl-tRNA(Trp) [cytosol] + 0.006 L-Tyrosyl-tRNA(Tyr) [cytosol] + 0.204 ATP [cytosol] → 0.012 TRNA(Met) [cytosol] + 0.001 L-Methionine [cytosol] + 0.001 Formate [cytosol] + 0.409 GDP [cytosol] + 0.613 Phosphate [cytosol] + 0.818 H+ [cytosol] + 0.018 TRNA(Ala) [cytosol] + 0.003 TRNA(Cys) [cytosol] + 0.006 TRNA(Asp) [cytosol] + 0.005 TRNA (Glu) [cytosol] + 0.017 TRNA(Phe) [cytosol] + 0.02 TRNA(Gly) [cytosol] + 0.011 TRNA(His) [cytosol] + 0.015 TRNA(Ile) [cytosol] + 0.004 TRNA(Lys) [cytosol] + 0.024 TRNA(Leu) [cytosol] + 0.005 TRNA Asn C10H17O10PR2 [cytosol] + 0.003 TRNA(Pro) [cytosol] + 0.002 TRNA(Gln) [cytosol] + 0.005 TRNA(Arg) [cytosol] + 0.011 TRNA(Ser) [cytosol] + 0.017 TRNA(Thr) [cytosol] + 0.015 TRNA(Val) [cytosol] + 0.006 TRNA(Trp) [cytosol] + 0.006 TRNA(Tyr) [cytosol] + 0.204 capacity pm_translation [cytosol] + 0.204 ADP [cytosol] + 0.0204 capacity pm_folding [cytosol] + macromolecule b0430 (P0ABJ3) [inner membrane] | several | - | - | -